Lactobacillus rhamnosus strain Lrh4 (Tjmoutinho/Lactobacillus): Anthocyanin biosynthesis
Organism: Lacticaseibacillus rhamnosus
6 reactions and 1 gene.
The model file names no subsystems; reactions are grouped by the subsystem or pathway that their identifiers have in BiGG, VMH, KEGG or MetaCyc, so a group may be only a fragment of its pathway.

- 4-Coumaroyl-CoA + Pelargonin <=> CoA + Pelargonidin 3-O-beta-D-glucoside 5-O-(6-coumaroyl-beta-D-glucoside) in the cytosol. hydroxycinnamoyl-CoA:anthocyanidin 3,5-diglucoside 5-O-glucoside-6'''-O-hydroxycinnamoyltransferase (EC 2.3.1.153), encoded by 47715_._155_._peg_._1995.
- Caffeoyl-CoA + Cyanin <=> CoA + Cyanidin 3-glucoside 5-caffeoylglucoside in the cytosol. hydroxycinnamoyl-CoA:anthocyanidin 3,5-diglucoside 5-O-glucoside-6'''-O-hydroxycinnamoyltransferase (EC 2.3.1.153), encoded by 47715_._155_._peg_._1995.
- Caffeoyl-CoA + Delphin <=> CoA + Delphinidin 3-glucoside 5-caffoyl-glucoside in the cytosol. hydroxycinnamoyl-CoA:anthocyanidin 3,5-diglucoside 5-O-glucoside-6'''-O-hydroxycinnamoyltransferase (EC 2.3.1.153), encoded by 47715_._155_._peg_._1995.
- 4-Coumaroyl-CoA + Delphin <=> CoA + Delphinidin 3-O-beta-D-glucoside 5-O-(6-coumaroyl-beta-D-glucoside) in the cytosol. hydroxycinnamoyl-CoA:anthocyanidin 3,5-diglucoside 5-O-glucoside-6'''-O-hydroxycinnamoyltransferase (EC 2.3.1.153), encoded by 47715_._155_._peg_._1995.
- Caffeoyl-CoA + Pelargonin <=> CoA + Pelargonidin 3-glucoside 5-caffeoylglucoside in the cytosol. hydroxycinnamoyl-CoA:anthocyanidin 3,5-diglucoside 5-O-glucoside-6'''-O-hydroxycinnamoyltransferase (EC 2.3.1.153), encoded by 47715_._155_._peg_._1995.
- 4-Coumaroyl-CoA + Cyanin <=> CoA + Cyanidin 3-O-beta-D-glucoside 5-O-(6-coumaroyl-beta-D-glucoside) in the cytosol. hydroxycinnamoyl-CoA:anthocyanidin 3,5-diglucoside 5-O-glucoside-6'''-O-hydroxycinnamoyltransferase (EC 2.3.1.153), encoded by 47715_._155_._peg_._1995.